One subsystem of Path2Models BMID000000140954, a genome-scale metabolic model of Anaplasma marginale (strain Florida): 1 reaction and 1 gene.
The model assigns no subsystems; reactions are grouped by the KEGG pathway of their KEGG reaction, so a group may be only a fragment of its pathway. Arrows are two-way because the pipeline did not curate directions.

1. 1D-myo-Inositol 3-phosphate phosphohydrolase, EC 3.1.3.25
   H2O + 1D-myo-inositol 3-phosphate(2-) ⇌ myo-inositol + phosphate  (intracellular)
   Genes: AMF_RS06805

Subsystem: Streptomycin biosynthesis